One subsystem of Genome-scale model of Yarrowia lipolytica W29 (yhong075-sketch/iyali26_gem), a genome-scale metabolic model of Yarrowia lipolytica: 32 reactions and 1 gene.

1. 1D-myo-inositol 1,3,4,5,6-pentakisphosphate diffusion
   myo-inositol 1,3,4,5,6-pentakisphosphate [cytoplasm] ⇌ myo-inositol 1,3,4,5,6-pentakisphosphate [nucleus]

2. 2-oxoglutarate transport
   2-oxoglutarate [cytoplasm] ⇌ 2-oxoglutarate [nucleus]

3. acetate transport
   acetate [cytoplasm] ⇌ acetate [nucleus]

4. acetyl-CoA transport
   acetyl-CoA [cytoplasm] ⇌ acetyl-CoA [nucleus]

5. ADP transport
   ADP [cytoplasm] ⇌ ADP [nucleus]

6. AMP transport
   AMP [nucleus] ⇌ AMP [cytoplasm]

7. ATP diffusion
   ATP [cytoplasm] ⇌ ATP [nucleus]

8. bicarbonate formation
   H2O + CO2 ⇌ H+_p+1 + bicarbonate  (nucleus)
   Genes: YALI1_F28274g [YALI1F28274g]

9. bicarbonate transport
   bicarbonate [cytoplasm] ⇌ bicarbonate [nucleus]

10. H+ diffusion
   H+_p+1 [cytoplasm] ⇌ H+_p+1 [nucleus]

11. CDP transport
   CDP [cytoplasm] ⇌ CDP [nucleus]

12. CO2 transport
   CO2 [nucleus] ⇌ CO2 [cytoplasm]

13. coenzyme A transport
   CoA [cytoplasm] ⇌ CoA [nucleus]

14. dADP transport
   dADP [cytoplasm] ⇌ dADP [nucleus]

15. dCDP transport
   dCDP [cytoplasm] ⇌ dCDP [nucleus]

16. deamino-NAD+ diffusion
   deamido-NAD(+) [cytoplasm] ⇌ deamido-NAD(+) [nucleus]

17. dGDP transport
   dGDP [cytoplasm] ⇌ dGDP [nucleus]

18. dUDP diffusion
   dUDP [cytoplasm] ⇌ dUDP [nucleus]

19. dUMP transport
   dUMP [cytoplasm] ⇌ dUMP [nucleus]

20. GDP transport
   GDP [cytoplasm] ⇌ GDP [nucleus]

21. hydrogen peroxide transport
   hydrogen peroxide [cytoplasm] ⇌ hydrogen peroxide [nucleus]

22. inositol hexakisphosphate transport
   myo-inositol hexakisphosphate [cytoplasm] ⇌ myo-inositol hexakisphosphate [nucleus]

23. L-glutamate transport
   L-glutamate [cytoplasm] ⇌ L-glutamate [nucleus]

24. L-glutamine transport
   L-glutamine [cytoplasm] ⇌ L-glutamine [nucleus]

25. nicotinamide diffusion
   nicotinamide [cytoplasm] ⇌ nicotinamide [nucleus]

26. NMN transport
   NMN [cytoplasm] ⇌ NMN [nucleus]

27. UMP transport
   UMP [cytoplasm] ⇌ UMP [nucleus]

28. water diffusion
   H2O [cytoplasm] ⇌ H2O [nucleus]

29. 1-phosphatidyl-1D-myo-inositol 4,5-bisphosphate transport, nucleus-cytoplasm
   1-phosphatidyl-1D-myo-inositol 4,5-bisphosphate [nucleus] ⇌ 1-phosphatidyl-1D-myo-inositol 4,5-bisphosphate [cytoplasm]

30. diglyceride transport, nucleus-cytoplasm
   diglyceride [nucleus] ⇌ diglyceride [cytoplasm]

31. S_Adenosyl_L_methionine transport
   S Adenosyl L methionine [nucleus] ⇌ S Adenosyl L methionine [cytoplasm]

32. S_Adenosyl_L_homocysteine transport
   S Adenosyl L homocysteine [nucleus] ⇌ S Adenosyl L homocysteine [cytoplasm]

Subsystem: Transport, nucleus